A KEGG organism pathway
Organism: Janthinobacterium sp. LM6 (Prokaryotes > Bacteria > Betaproteobacteria > Janthinobacterium)
Derived from the reference map by orthology, which does not show that the pathway is active here.

## Reaction sequence 1
1) D-Glucose 1-phosphate => dTDP-glucose. dTTP + D-Glucose 1-phosphate <=> Diphosphate + dTDP-glucose (R02328, EC 2.7.7.24). Catalysed by glucose-1-phosphate thymidylyltransferase: BZG29_26650.
2) dTDP-glucose => dTDP-4-oxo-6-deoxy-D-glucose. dTDP-glucose <=> dTDP-4-oxo-6-deoxy-D-glucose + H2O (R06513, EC 4.2.1.46). Catalysed by dTDP-glucose 4,6-dehydratase: BZG29_26645.
3) dTDP-4-oxo-6-deoxy-D-glucose <=> dTDP-4-dehydro-beta-L-rhamnose (R06514, EC 5.1.3.13). Catalysed by dTDP-4-dehydrorhamnose 3,5-epimerase: BZG29_24205, BZG29_03525, BZG29_26655.
4) dTDP-4-dehydro-beta-L-rhamnose => dTDP-L-rhamnose. dTDP-L-rhamnose + NADP+ <=> dTDP-4-dehydro-beta-L-rhamnose + NADPH + H+ (R02777, EC 1.1.1.133). Catalysed by dTDP-4-dehydrorhamnose reductase: BZG29_26660.

## Further reactions
- dTDP-6-deoxy-beta-L-talose <=> dTDP-L-rhamnose (R10279, EC 5.1.3.25). Catalysed by dTDP-L-rhamnose 4-epimerase: BZG29_26700.

Name of this pathway: Polyketide sugar unit biosynthesis - Janthinobacterium sp. LM6
KEGG pathway jal00523
Class: Metabolism > Metabolism of terpenoids and polyketides

## Modules complete in this genome
- dTDP-L-Rha biosynthesis, Glc-1P => dTDP-L-Rha (M00793)
